Path2Models BMID000000140518: Glycerolipid metabolism
Organism: Escherichia coli O8 (strain IAI1)
13 reactions and 26 genes.
The model assigns no subsystems; reactions are grouped by the KEGG pathway of their KEGG reaction, so a group may be only a fragment of its pathway. Arrows are two-way because the pipeline did not curate directions.

1. ATP:(R)-glycerate 3-phosphotransferase, EC 2.7.1.31
   H(+) + 3-phospho-D-glycerate + ADP <=> D-glycerate + ATP  (intracellular)
   Genes: ECIAI1_0516 or ECIAI1_3272 or MetaCyc_GJ84_519_MONOMER or MetaCyc_GJ84_3309_MONOMER

2. D-Glyceraldehyde:NAD+ oxidoreductase, EC 1.2.1.3
   H2O + D-glyceraldehyde + NAD(+) <=> 2 H(+) + NADH(2-) + D-glycerate  (intracellular)
   Genes: MetaCyc_GJ84_1342_MONOMER

3. glycerol:NAD+ 2-oxidoreductase, EC 1.1.1.1, 1.1.1.14, 1.1.1.287, 1.1.1.6, 1.1.99.22
   H(+) + NADH(2-) + glycerone <=> NAD(+) + alditol  (intracellular)
   Genes: ECIAI1_4154 or MetaCyc_GJ84_4171_MONOMER

4. ATP:glycerol 3-phosphotransferase, EC 2.7.1.30
   H(+) + sn-glycerol 3-phosphate(2-) + ADP <=> ATP + alditol  (intracellular)
   Genes: ECIAI1_4131 or MetaCyc_GJ84_4148_MONOMER

5. glycerol:NADP+ 2-oxidoreductase (glycerone-forming), EC 1.1.1.-, 1.1.1.156
   H(+) + glycerone + NADPH <=> NADP(+) + alditol  (intracellular)
   Genes: ECIAI1_4154

6. sn-glycerol-3-phosphate phosphohydrolase, EC 3.1.3.21
   H2O + sn-glycerol 3-phosphate(2-) <=> alditol + phosphate  (intracellular)
   Genes: ECIAI1_4131

7. ATP:glycerone phosphotransferase, EC 2.7.1.29
   H(+) + ADP + glycerone phosphate <=> ATP + glycerone  (intracellular)
   Genes: ECIAI1_1218 or ECIAI1_1219 or MetaCyc_GJ84_1229_MONOMER or MetaCyc_GJ84_1230_MONOMER or MetaCyc_GJ84_1231_MONOMER

8. Digalactosyl-diacylglycerol galactohydrolase, EC 3.2.1.22
   3-[alpha-D-galactosyl-(1->6)-beta-D-galactosyl]-1,2-diacyl-sn-glycerol + H2O <=> D-galactopyranose + 1,2-diacyl-3-beta-D-galactosyl-sn-glycerol  (intracellular)
   Genes: ECIAI1_4349

9. acyl-CoA:1-acyl-sn-glycerol-3-phosphate 2-O-acyltransferase, EC 2.3.1.51
   a 1,2-diacylglycerol-3-phosphate + CoA <=> 1-acyl-sn-glycerol 3-phosphate + acyl-CoA  (intracellular)
   Genes: ECIAI1_3166 or MetaCyc_GJ84_3200_MONOMER

10. acyl-CoA:sn-glycerol-3-phosphate 1-O-acyltransferase, EC 2.3.1.15
   CoA + 1-acyl-sn-glycerol 3-phosphate <=> acyl-CoA + sn-glycerol 3-phosphate(2-)  (intracellular)
   Genes: ECIAI1_1125 or ECIAI1_3207 or ECIAI1_4271 or MetaCyc_GJ84_1140_MONOMER or MetaCyc_GJ84_3241_MONOMER or MetaCyc_GJ84_4281_MONOMER

11. Phosphatidylglycerol:membrane-derived-oligosaccharide-D-glucose glycerophosphotransferase, EC 2.7.8.20
   Diglucosyl-diacylglycerol + sn-glycerol 3-phosphate(2-) <=> Glycerophosphoglycoglycerolipid + 1,2-diacyl-sn-glycerol  (intracellular)
   Genes: ECIAI1_4581

12. ATP:1,2-diacylglycerol 3-phosphotransferase, EC 2.7.1.107
   H(+) + a 1,2-diacylglycerol-3-phosphate + ADP <=> ATP + 1,2-diacyl-sn-glycerol  (intracellular)
   Genes: ECIAI1_4272 or MetaCyc_GJ84_4282_MONOMER

13. 1,2-diacyl-sn-glycerol 3-phosphate phosphohydrolase, EC 3.1.3.4, 3.1.3.81
   1,2-diacyl-sn-glycerol + phosphate <=> a 1,2-diacylglycerol-3-phosphate + H2O  (intracellular)
   Genes: ECIAI1_4272